mitoMAP (StochasticBiology/MROs): Alcohol metabolism
Organism: Mus musculus
7 reactions and 18 genes.

reaction | equation | compartment | EC | gene rule | PMID
ALCD2yf: ALCD2yf Ethanol + NADP+ --> Acetaldehyde + NADPH + H+ | NADP + Ethanol => H + NADPH + Acetaldehyde | cytosol | 1.1.1.2 | Akr1a1 or ENSG00000117448 | -
ACALDtm: ACALDtm Acetaldehyde diffusion into mitochondrion | Acetaldehyde [mitochondrion] <=> Acetaldehyde [cytosol] | several | - | N/A | -
ALDD2x: ALDD2x Acetaldehyde + NAD+ + H2O --> Acetate + NADH + H+ | H2O + NAD + Acetaldehyde => 2 H + NADH + Acetate | cytosol | 1.2.1.3 | Aldh7a1 or Aldh9a1 or ENSG00000164904 or ENSG00000143149 | -
ACS: ACS ATP + Acetate + CoA --> AMP + Diphosphate + Acetyl-CoA | ATP + CoA + Acetate => Acetyl-CoA + AMP + Diphosphate | cytosol | 6.2.1.1 | Acss2 or ENSG00000131069 | -
ALCD2if: ALCD2if Ethanol + NAD+ --> Acetaldehyde + NADH + H+ | NAD + Ethanol => H + NADH + Acetaldehyde | cytosol | 1.1.1.1 | (Adh1 and Adh5) or (ENSG00000248144 and ENSG00000197894) | -
ALDD2xm: ALDD2xm Acetaldehyde + NAD+ + H2O --> Acetate + NADH + H+ | H2O + NAD + Acetaldehyde => 2 H + NADH + Acetate | mitochondrion | 1.2.1.3 | Aldh1b1 or Aldh3a2 or Aldh7a1 or Aldh9a1 or ENSG00000137124 or ENSG00000072210 or ENSG00000164904 or ENSG00000143149 | -
ACSm: ACSm ATP + Acetate + CoA --> AMP + Diphosphate + Acetyl-CoA | ATP + CoA + Acetate => Acetyl-CoA + AMP + Diphosphate | mitochondrion | 6.2.1.1 | Acss1 or Acss1 | -

Genes: Akr1a1, ENSG00000117448, Adh1, Adh5, ENSG00000248144, ENSG00000197894, N/A, Aldh1b1, Aldh3a2, Aldh7a1, Aldh9a1, ENSG00000137124, ENSG00000072210, ENSG00000164904, ENSG00000143149, Acss1, Acss2, ENSG00000131069